Phospholipid Biosynthesis CL(14:1(9Z)/15:0/16:0/27:1(11Z)) (PW760039)

Organism: Escherichia coli
Category: Metabolic

Summary
Phospholipids are membrane components in E. coli. The major phospholipids of E. coli are phosphatidylethanolamine, phosphatidylglycerol and cardiolipin. All phospholipids contain sn-glycerol-3-phosphate esterified with fatty acids at the sn-1 and sn-2 positions. The reaction starts from a glycerone phosphate (dihydroxyacetone phosphate) produced in glycolysis. The glycerone phosphate is transformed to a sn-glycerol 3-phosphate (glycerol 3 phosphate) by NADPH driven glycerol-3-phosphate dehydrogenase. Sn-glycerol 3-phosphate is transformed to a 1-acyl-sn-glycerol 3-phosphate(1-oleyl-2-lyso-phosphatidate , 1-palmitoylglycerol 3-phosphate , 1-stearoyl-sn-glycerol 3-phosphate). This can be achieve by a sn-glycerol-3-phosphate 1-0-acyltransferase that interacts either with a long-chain acyl-CoA or with an acyl-[acp]. The 1-acyl-sn-glycerol 3-phosphate is transformed into a 1,2-diacyl-sn-glycerol 3-phosphate through a 1-acylglycerol-3-phosphate O-acyltransferase. This compound is then converted into a CPD-diacylglycerol through a CTP (phosphatidate cytididyltransferase. CPD-diacylglycerol can be transformed either to a L-1-phosphatidylserine or a L-1-phosphatidylglycerol-phosphate through a phosphatidylserine synthase or a phosphatidylglycerophosphate synthase respectively. The L-1-phosphatidylserine transforms into L-1-phosphatidylethanolamine through a phosphatidylserine decarboxylase, o the other hand L-1-phosphatidylglycerol-phosphate gets transformed into a L-1-phosphatidyl-glycerol through a phosphatidylglycerophosphatase. These 2 products combines produce a cardiolipin and a ethanolamine. The L-1 phosphatidyl-glycerol can also interact with cardiolipin synthase resulting in a glycerol and a cardiolipin.

References
PMID 26443744